1262770.0 (lanl/friendlyNets): Transport
Organism: Clostridium sp. CAG:1024
88 reactions and 66 genes.
The model file names no subsystems; reactions are grouped by the subsystem or pathway that their identifiers have in BiGG, VMH, KEGG or MetaCyc, so a group may be only a fragment of its pathway.

- Pb [cytosol] + H2O [cytosol] + ATP [cytosol] => Pb [extracellular space] + ADP [cytosol] + Phosphate [cytosol] + H+ [cytosol]. Lead (Pb+2) ABC transporter, encoded by CCX42964.1 or CCX42177.1.
- L-alanylglycine [extracellular space] + H2O [cytosol] + ATP [cytosol] => L-alanylglycine [cytosol] + ADP [cytosol] + Phosphate [cytosol] + H+ [cytosol]. oligopeptide-transporting ATPase (EC 3.6.3.23, 3.A.1.5.-), encoded by CCX42718.1.
- ala-L-Thr-L [extracellular space] + H2O [cytosol] + ATP [cytosol] => ala-L-Thr-L [cytosol] + ADP [cytosol] + Phosphate [cytosol] + H+ [cytosol]. Dipeptide transport via ABC system (ala-thr) (EC 3.A.1.5.-), encoded by CCX42718.1.
- ala-L-glu-L [extracellular space] + H2O [cytosol] + ATP [cytosol] => ala-L-glu-L [cytosol] + ADP [cytosol] + Phosphate [cytosol] + H+ [cytosol]. Dipeptide transport via ABC system (ala-glu) (EC 3.A.1.5.-), encoded by CCX42718.1.
- Cd2+ [cytosol] + H2O [cytosol] + ATP [cytosol] => Cd2+ [extracellular space] + ADP [cytosol] + Phosphate [cytosol] + H+ [cytosol]. Cadmium-translocating P-type ATPase (EC 3.6.3.3, 3.6.3.46, 3.A.3.-.-), encoded by CCX42964.1 or CCX42177.1.
- Glycerol-3-phosphate [extracellular space] + H2O [cytosol] + ATP [cytosol] => ADP [cytosol] + Phosphate [cytosol] + H+ [cytosol] + Glycerol-3-phosphate [cytosol]. ATP phosphohydrolase (glycerol-3-phosphate-importing) (EC 3.6.3.20, 7.6.2.j), encoded by CCX41865.1 or CCX41868.1.
- L-Leucine [extracellular space] + H2O [cytosol] + ATP [cytosol] => L-Leucine [cytosol] + ADP [cytosol] + Phosphate [cytosol] + H+ [cytosol]. nonpolar-amino-acid-transporting ATPase (EC 3.6.3.22), encoded by CCX41906.1 or CCX41907.1 or CCX41903.1 or CCX41905.1 or CCX41904.1.
- H+ [extracellular space] + chromate [cytosol] <=> chromate [extracellular space] + H+ [cytosol]. chromate transport out via proton antiport (EC 2.A.51.-.-), encoded by CCX41821.1 or CCX41822.1.
- Cys-Gly [extracellular space] + H2O [cytosol] + ATP [cytosol] => Cys-Gly [cytosol] + ADP [cytosol] + Phosphate [cytosol] + H+ [cytosol]. oligopeptide-transporting ATPase (EC 3.6.3.23, 3.A.1.5.-), encoded by CCX42718.1 or CCX41368.1.
- GLCN [extracellular space] + H+ [extracellular space] <=> GLCN [cytosol] + H+ [cytosol]. D-gluconate transport via proton symport, reversible, encoded by CCX41441.1.
- Malonate [extracellular space] + Na+ [extracellular space] <=> Malonate [cytosol] + Na+ [cytosol]. transport of malonate [extraorganism-cytosol](secondary symport), encoded by CCX41358.1.
- K+ [extracellular space] + H+ [extracellular space] <=> K+ [cytosol] + H+ [cytosol]. potassium irreversible transport via proton symporter (EC 2.A.37.-.-), encoded by CCX42481.1 or CCX42480.1.
- Nicotinamide ribonucleotide [extracellular space] <=> Nicotinamide ribonucleotide [cytosol]. NMN permease (periplasm), encoded by CCX41634.1 or CCX41411.1.
- Gly-Met [extracellular space] + H2O [cytosol] + ATP [cytosol] => Gly-Met [cytosol] + ADP [cytosol] + Phosphate [cytosol] + H+ [cytosol]. oligopeptide-transporting ATPase (EC 3.6.3.23, 3.A.1.5.-), encoded by CCX42718.1.
- Phosphate [extracellular space] + H2O [cytosol] + ATP [cytosol] => ADP [cytosol] + 2 Phosphate [cytosol] + H+ [cytosol]. phosphate-transporting ATPase (EC 3.6.3.27, 3.A.1.7.-, 7.3.2.1), encoded by CCX41374.1 or CCX41428.1 or CCX41464.1 or CCX41726.1 or CCX42288.1 or CCX41375.1 or CCX41376.1 or CCX41377.1.
- L-Methionine [extracellular space] + H2O [cytosol] + ATP [cytosol] => L-Methionine [cytosol] + ADP [cytosol] + Phosphate [cytosol] + H+ [cytosol]. nonpolar-amino-acid-transporting ATPase (EC 3.6.3.22), encoded by CCX41670.1.
- ala-L-asp-L [extracellular space] + H2O [cytosol] + ATP [cytosol] => ala-L-asp-L [cytosol] + ADP [cytosol] + Phosphate [cytosol] + H+ [cytosol]. oligopeptide-transporting ATPase (EC 3.6.3.23, 3.A.1.5.-), encoded by CCX42718.1.
- Gly-Phe [extracellular space] + H2O [cytosol] + ATP [cytosol] => ADP [cytosol] + Phosphate [cytosol] + H+ [cytosol] + Gly-Phe [cytosol]. Gly-Phe ABC transporters (EC 3.A.1.5.-), encoded by CCX42718.1.
- Spermidine [extracellular space] + H2O [cytosol] + ATP [cytosol] => Spermidine [cytosol] + ADP [cytosol] + Phosphate [cytosol] + H+ [cytosol]. spermidine transport via ABC system (EC 3.6.3.31), encoded by CCX41486.1 or CCX41810.1 or CCX41813.1 or CCX41811.1 or CCX42568.1 or CCX41812.1.
- Gly-Cys [extracellular space] + H2O [cytosol] + ATP [cytosol] => ADP [cytosol] + Phosphate [cytosol] + H+ [cytosol] + Gly-Cys [cytosol]. Gly-Cys ABC transporters (EC 3.A.1.5.-), encoded by CCX42718.1 or CCX42797.1 or CCX42721.1 or CCX41369.1 or CCX41370.1 or CCX42799.1 or CCX42798.1 or CCX42722.1.
- L-Lysine [extracellular space] + H2O [cytosol] + ATP [cytosol] => L-Lysine [cytosol] + ADP [cytosol] + Phosphate [cytosol] + H+ [cytosol]. ATP phosphohydrolase (polar-amino-acid-importing) (EC 3.6.3.21), encoded by CCX42975.1.
- Putrescine [extracellular space] + H2O [cytosol] + ATP [cytosol] => Putrescine [cytosol] + ADP [cytosol] + Phosphate [cytosol] + H+ [cytosol]. putrescine transport via ABC system (EC 3.6.3.31), encoded by CCX41486.1 or CCX41810.1 or CCX41813.1 or CCX41811.1 or CCX42568.1 or CCX41812.1.
- Gly-Gln [extracellular space] + H2O [cytosol] + ATP [cytosol] => ADP [cytosol] + Phosphate [cytosol] + H+ [cytosol] + Gly-Gln [cytosol]. oligopeptide-transporting ATPase (EC 3.6.3.23, 3.A.1.5.-), encoded by CCX42718.1.
- Allantoin [extracellular space] + H+ [extracellular space] <=> Allantoin [cytosol] + H+ [cytosol]. allantoin transport in via proton symport, encoded by CCX42518.1.
- Amylotriose [extracellular space] + H2O [cytosol] + ATP [cytosol] => Amylotriose [cytosol] + ADP [cytosol] + Phosphate [cytosol] + H+ [cytosol]. ATP phosphohydrolase (disaccharide-importing) (EC 3.6.3.18), encoded by CCX41629.1 and CCX41550.1.
- Cytosine [extracellular space] + H+ [extracellular space] <=> H+ [cytosol] + Cytosine [cytosol]. cytosine transport in via proton symport, encoded by CCX42518.1 or CCX41451.1.
- Thiamin [extracellular space] + H+ [extracellular space] <=> Thiamin [cytosol] + H+ [cytosol]. Thiamine transporter, encoded by CCX42518.1.
- Fe2+ [cytosol] <=> Fe2+ [extracellular space]. iron (II) transport via diffusion (extracellular to periplasm), encoded by CCX41649.1 or CCX43007.1 or CCX41835.1 or CCX42833.1 or CCX42951.1.
- Maltose [extracellular space] + H2O [cytosol] + ATP [cytosol] => ADP [cytosol] + Phosphate [cytosol] + H+ [cytosol] + Maltose [cytosol]. Maltose-ABC transport (EC 3.6.3.18, 3.6.3.19, 3.A.1.1.-), encoded by CCX41531.1 or CCX42917.1 or CCX41549.1 or CCX41943.1 or (CCX41629.1 and CCX41550.1) or CCX41867.1 or CCX41530.1.
- Formate [extracellular space] + H+ [extracellular space] <=> Formate [cytosol] + H+ [cytosol]. formate transport in via proton symport, encoded by CCX42598.1.
- Gly-Tyr [extracellular space] + H2O [cytosol] + ATP [cytosol] => ADP [cytosol] + Phosphate [cytosol] + H+ [cytosol] + Gly-Tyr [cytosol]. Gly-Try ABC transporters (EC 3.A.1.5.-), encoded by CCX42718.1.
- Nitrate [cytosol] + 2 H+ [cytosol] + Ubiquinol-8 [cytosol] => Nitrite [cytosol] + H2O [cytosol] + 2 H+ [extracellular space] + Ubiquinone-8 [cytosol]. Nitrate reductase (Ubiquinol-8) (periplasm) (EC 1.7.99.4), encoded by CCX42680.1 or CCX41232.1.
- Cytochrome-C-red [cytosol] + 3 H+ [extracellular space] + Nitrate [cytosol] <=> Cytochrome-C-ox [cytosol] + H2O [cytosol] + Nitrite [cytosol]. Nitrate reductase cytochrome-c type (2 protons translocated), encoded by CCX42680.1 or CCX41232.1.
- Hg2+ [cytosol] + H2O [cytosol] + ATP [cytosol] => Hg2+ [extracellular space] + ADP [cytosol] + Phosphate [cytosol] + H+ [cytosol]. Mercury (Hg+2) ABC transporter (periplasm), encoded by CCX42964.1 or CCX42177.1.
- Ala-Leu [extracellular space] + H2O [cytosol] + ATP [cytosol] => ADP [cytosol] + Phosphate [cytosol] + H+ [cytosol] + Ala-Leu [cytosol]. oligopeptide-transporting ATPase (EC 3.6.3.23, 3.A.1.5.-), encoded by CCX42718.1.
- gly-asp-L [extracellular space] + H2O [cytosol] + ATP [cytosol] => ADP [cytosol] + Phosphate [cytosol] + H+ [cytosol] + gly-asp-L [cytosol]. oligopeptide-transporting ATPase (EC 3.6.3.23), encoded by CCX42718.1.
- Phosphate [extracellular space] + 3 Na+ [extracellular space] <=> Phosphate [cytosol] + 3 Na+ [cytosol]. phosphate transport in/out via three Na+ symporter (EC 2.A.58.-.-), encoded by CCX41596.1 or CCX42031.1.
- gly-pro-L [extracellular space] + H2O [cytosol] + ATP [cytosol] => ADP [cytosol] + Phosphate [cytosol] + H+ [cytosol] + gly-pro-L [cytosol]. Dipeptide transport via ABC system (gly-pro-L) (EC 3.A.1.5.-), encoded by CCX42718.1.
- Maltohexaose [extracellular space] + H2O [cytosol] + ATP [cytosol] => ADP [cytosol] + Phosphate [cytosol] + H+ [cytosol] + Maltohexaose [cytosol]. maltohexaose transport via ABC system (periplasm), encoded by CCX41550.1 or CCX41629.1.
- Gly-Leu [extracellular space] + H2O [cytosol] + ATP [cytosol] => ADP [cytosol] + Phosphate [cytosol] + H+ [cytosol] + Gly-Leu [cytosol]. Gly-Leu ABC transporters (EC 3.A.1.5.-), encoded by CCX42718.1.
- L-Isoleucine [extracellular space] + H2O [cytosol] + ATP [cytosol] => L-Isoleucine [cytosol] + ADP [cytosol] + Phosphate [cytosol] + H+ [cytosol]. nonpolar-amino-acid-transporting ATPase (EC 3.6.3.22), encoded by CCX41905.1 or CCX41904.1 or CCX41906.1 or CCX41907.1 or CCX41903.1.
- BIOT [extracellular space] + H2O [cytosol] + ATP [cytosol] => ADP [cytosol] + Phosphate [cytosol] + H+ [cytosol] + BIOT [cytosol]. Biotin ABC transporter, encoded by CCX42015.1.
- gly-glu-L [extracellular space] + H2O [cytosol] + ATP [cytosol] => ADP [cytosol] + Phosphate [cytosol] + H+ [cytosol] + gly-glu-L [cytosol]. Dipeptide transport via ABC system (gly-glu), encoded by CCX42718.1.
- Ala-Gln [extracellular space] + H2O [cytosol] + ATP [cytosol] => ADP [cytosol] + Phosphate [cytosol] + H+ [cytosol] + Ala-Gln [cytosol]. oligopeptide-transporting ATPase (EC 3.6.3.23, 3.A.1.5.-), encoded by CCX42718.1.
- Uracil [extracellular space] + H+ [extracellular space] <=> H+ [cytosol] + Uracil [cytosol]. Uracil permease (EC 2.A.40.-.-), encoded by CCX42518.1 or CCX41937.1 or CCX41937.1.
- met-L-ala-L [extracellular space] + H2O [cytosol] + ATP [cytosol] => ADP [cytosol] + Phosphate [cytosol] + H+ [cytosol] + met-L-ala-L [cytosol]. Dipeptide transport via ABC system (met-ala) (EC 3.A.1.5.-), encoded by CCX42718.1.
- L-Valine [extracellular space] + H2O [cytosol] + ATP [cytosol] => L-Valine [cytosol] + ADP [cytosol] + Phosphate [cytosol] + H+ [cytosol]. nonpolar-amino-acid-transporting ATPase (EC 3.6.3.22), encoded by CCX41905.1 or CCX41904.1 or CCX41906.1 or CCX41907.1 or CCX41903.1.
- gly-asn-L [extracellular space] + H2O [cytosol] + ATP [cytosol] => gly-asn-L [cytosol] + ADP [cytosol] + Phosphate [cytosol] + H+ [cytosol]. Dipeptide transport via ABC system (gly-asn) (EC 3.A.1.5.-), encoded by CCX42718.1.
- Ala-His [extracellular space] + H2O [cytosol] + ATP [cytosol] => ADP [cytosol] + Phosphate [cytosol] + H+ [cytosol] + Ala-His [cytosol]. oligopeptide-transporting ATPase (EC 3.6.3.23, 3.A.1.5.-), encoded by CCX42718.1.
- CELB [extracellular space] + Phosphoenolpyruvate [cytosol] <=> Pyruvate [cytosol] + cellobiose 6-phoshate [cytosol]. cellobiose transport via PEP:Pyr PTS, encoded by CCX42922.1.
- Ala-Ala [extracellular space] + H2O [cytosol] + ATP [cytosol] => ADP [cytosol] + Phosphate [cytosol] + H+ [cytosol] + Ala-Ala [cytosol]. D-alanyl-D-alanine (DalaDala) transport via ABC system (periplasm) (EC 3.6.3.23), encoded by CCX41368.1.
- H2O [cytosol] => H2O [extracellular space]. H2Ot5, no gene assigned.
- Mg [extracellular space] + H2O [cytosol] + ATP [cytosol] => Mg [cytosol] + ADP [cytosol] + Phosphate [cytosol] + H+ [cytosol]. Mg2+-importing ATPase (EC 3.6.3.2, 7.2.2.m), no gene assigned.
- fe3 [extracellular space] + H2O [cytosol] + ATP [cytosol] => fe3 [cytosol] + ADP [cytosol] + Phosphate [cytosol] + H+ [cytosol]. ATP phosphohydrolase (ferric-ion-transporting) (EC 3.6.3.30, 7.2.2.e), no gene assigned.
- CO2 [extracellular space] <=> CO2 [cytosol]. CO2 transporter via diffusion, no gene assigned.
- H+ [extracellular space] + Adenosine [extracellular space] => H+ [cytosol] + Adenosine [cytosol]. ADNt2r, no gene assigned.
- H+ [extracellular space] + 4-Hydroxybenzoate [extracellular space] => 4-Hydroxybenzoate [cytosol] + H+ [cytosol]. 4-Hydroxybenzoate transport via proton symport, no gene assigned.
- AMP [extracellular space] + H+ [extracellular space] => AMP [cytosol] + H+ [cytosol]. AMP transport in/out via proton symport, no gene assigned.
- CoA [extracellular space] => CoA [cytosol]. CoA transporter, no gene assigned.
- Ca2+ [extracellular space] + H+ [cytosol] => Ca2+ [cytosol] + H+ [extracellular space]. calcium transport in/out via proton antiporter (EC 2.A.19.-.-), no gene assigned.
- GTP [extracellular space] => GTP [cytosol]. GTP transport via diffusion (extracellular to periplasm), no gene assigned.
- 7-8-Diaminononanoate [cytosol] + H+ [cytosol] => H+ [extracellular space] + 7-8-Diaminononanoate [extracellular space]. Transport of 7,8-diaminononanoate, extracellular, no gene assigned.
- H+ [extracellular space] + Tetrathionate [extracellular space] => Tetrathionate [cytosol] + H+ [cytosol]. Tetrathionate transport in via proton symport, no gene assigned.
- S-Adenosyl-L-methionine [extracellular space] + H+ [extracellular space] => S-Adenosyl-L-methionine [cytosol] + H+ [cytosol]. S-adenosylmethionine permease SAM3, no gene assigned.
- H+ [extracellular space] + Deoxyadenosine [extracellular space] => H+ [cytosol] + Deoxyadenosine [cytosol]. Transport of deoxyadenosine, extracellular, no gene assigned.
- TTP [extracellular space] => TTP [cytosol]. dTTP reversible uniport, no gene assigned.
- H+ [extracellular space] + Riboflavin [extracellular space] => H+ [cytosol] + Riboflavin [cytosol]. riboflavin transport in via proton symport, no gene assigned.
- H2O [cytosol] + ATP [cytosol] + Heme [extracellular space] => ADP [cytosol] + Phosphate [cytosol] + Heme [cytosol] + H+ [cytosol]. Heme transport via ABC system, no gene assigned.
- H+ [extracellular space] + Chorismate [extracellular space] => Chorismate [cytosol] + H+ [cytosol]. chorismate transport in/out via proton symport, no gene assigned.
- Zn2+ [extracellular space] + H+ [cytosol] + K+ [cytosol] => Zn2+ [cytosol] + H+ [extracellular space] + K+ [extracellular space]. ZN2t4, no gene assigned.
- L-Tryptophan [extracellular space] + H+ [extracellular space] => L-Tryptophan [cytosol] + H+ [cytosol]. L-tryptophan transport in via proton symport (EC 2.A.3.1.-), no gene assigned.
- Mn2+ [extracellular space] + H+ [extracellular space] => Mn2+ [cytosol] + H+ [cytosol]. manganese transport in via proton symport (EC 2.A.55.-.-), no gene assigned.
- Co2+ [extracellular space] => Co2+ [cytosol]. cobalt (Co+2) transport via diffusion (extracellular to periplasm), no gene assigned.
- H+ [extracellular space] + 8-Amino-7-oxononanoate [extracellular space] => H+ [cytosol] + 8-Amino-7-oxononanoate [cytosol]. Transport of 8-amino-7-oxononanoate, extracellular, no gene assigned.
- Sulfate [extracellular space] + H+ [extracellular space] => Sulfate [cytosol] + H+ [cytosol]. sulfate transport in via proton symport (EC 2.A.53.-.-), no gene assigned.
- H+ [extracellular space] + Folate [extracellular space] => H+ [cytosol] + Folate [cytosol]. folate transport via proton simport, no gene assigned.
- 1,2-Diacyl-sn-glycerol dioctadecanoyl [extracellular space] => 1,2-Diacyl-sn-glycerol dioctadecanoyl [cytosol]. 1,2 diacylglycerol transport via flipping (periplasm to cytoplasm, n-C18:0), no gene assigned.
- H2O [cytosol] + ATP [cytosol] + GSH [extracellular space] => ADP [cytosol] + Phosphate [cytosol] + GSH [cytosol] + H+ [cytosol]. Reduced glutathione via ABC system (periplasm) (EC 7.4.2.i), no gene assigned.
- H+ [cytosol] + 2 Cl- [extracellular space] => H+ [extracellular space] + 2 Cl- [cytosol]. Chloride/proton antiport, no gene assigned.
- 2 H+ [cytosol] + Mg [extracellular space] => 2 H+ [extracellular space] + Mg [cytosol]. magnesium (Mg+2) transport in/out via proton antiport (periplasm), no gene assigned.
- H+ [cytosol] + fe3 [extracellular space] => H+ [extracellular space] + fe3 [cytosol]. TRANS-RXNBWI-115525, no gene assigned.
- Succinate [extracellular space] + 2 H+ [extracellular space] => Succinate [cytosol] + 2 H+ [cytosol]. succinate transport via proton symport (2 H), no gene assigned.
- Ornithine [extracellular space] + H2O [cytosol] + ATP [cytosol] => Phosphate [cytosol] + Ornithine [cytosol] + ADP [cytosol] + H+ [cytosol]. ornithine transport via ABC system (EC 3.6.3.21), encoded by CCX42975.1.
- L-Arginine [extracellular space] + Ornithine [cytosol] <=> L-Arginine [cytosol] + Ornithine [extracellular space]. arginine/ornithine antiporter (periplasm), encoded by CCX42770.1.
- Cu2+ [extracellular space] + H2O [cytosol] + ATP [cytosol] => Cu2+ [cytosol] + ADP [cytosol] + Phosphate [cytosol] + H+ [cytosol]. Copper transport via ABC system, encoded by CCX42964.1 or CCX42177.1.
- H2O [cytosol] + ATP [cytosol] + Cu2+ [cytosol] => ADP [cytosol] + Phosphate [cytosol] + Cu2+ [extracellular space] + H+ [cytosol]. Copper-transporting ATPase (EC 3.6.3.-, 3.6.3.4, 3.A.3.-.-), encoded by CCX42964.1 or CCX42177.1.
- cytochrome-aa-red [cytosol] + 0.5 O2 [cytosol] + 4 H+ [cytosol] => cytochrome-aa-ox [cytosol] + H2O [cytosol] + 2 H+ [extracellular space]. cytochrome-aa oxidase (2 protons translocated), no gene assigned.
- Menaquinol 8 [cytosol] + cytochrome-aa-ox [cytosol] => 2 H+ [extracellular space] + Menaquinone 8 [cytosol] + cytochrome-aa-red [cytosol]. cytochrome-aa reductase (menaquinol: 2 protons), no gene assigned.